A KEGG organism pathway
Organism: Aeromonas sp. CU5 (Prokaryotes > Bacteria > other Gammaproteobacteria > Aeromonas)
Derived from the reference map by orthology, which does not show that the pathway is active here.

## Reaction sequence 1
1. D-Glucose 1-phosphate => dTDP-glucose. dTTP + D-Glucose 1-phosphate <=> Diphosphate + dTDP-glucose (R02328, EC 2.7.7.24). Catalysed by glucose-1-phosphate thymidylyltransferase: CK911_10525.
2. dTDP-glucose => dTDP-4-oxo-6-deoxy-D-glucose. dTDP-glucose <=> dTDP-4-oxo-6-deoxy-D-glucose + H2O (R06513, EC 4.2.1.46). Catalysed by dTDP-glucose 4,6-dehydratase: rfbB (CK911_10440), rfbB (CK911_10535).
3. dTDP-4-oxo-6-deoxy-D-glucose <=> dTDP-4-dehydro-beta-L-rhamnose (R06514, EC 5.1.3.13). Catalysed by dTDP-4-dehydrorhamnose 3,5-epimerase: rfbC (CK911_10430), rfbC (CK911_10520).
4. dTDP-4-dehydro-beta-L-rhamnose => dTDP-L-rhamnose. dTDP-L-rhamnose + NADP+ <=> dTDP-4-dehydro-beta-L-rhamnose + NADPH + H+ (R02777, EC 1.1.1.133). Catalysed by dTDP-4-dehydrorhamnose reductase: CK911_10435, CK911_10470, CK911_10530.

This pathway is Polyketide sugar unit biosynthesis - Aeromonas sp. CU5.
KEGG pathway aem00523
Class: Metabolism > Metabolism of terpenoids and polyketides

## Modules complete in this genome
dTDP-L-Rha biosynthesis, Glc-1P => dTDP-L-Rha (M00793)
